One subsystem of ecoli_k12_genome (kshitijtandon/fisabio-gapseq-workshop), a genome-scale metabolic model of an organism or community that the file does not name: 3 reactions and 1 gene.

1. rxn03721, EC 3.1.8.1
   H2O + DNTP <=> H+ + PNP + DETP  (cytosol)
   Genes: NP_418289.1

2. rxn03837, EC 3.1.8.1
   H2O + Paraoxon <=> H+ + PNP + Diethylphosphoric acid  (cytosol)
   Genes: NP_418289.1

3. rxn11584, EC 3.1.8.1
   H2O + Aryl dialkyl phosphate <=> H+ + Phenol + Dialkyl phosphate  (cytosol)
   Genes: NP_418289.1

Subsystem: chlorpyrifos degradation